eciML1515-basic (HanhanXioyoge/ECOMAP): Biomass and maintenance functions
Organism: Escherichia coli str. K-12 substr. MG1655
4 reactions and 2 genes.
The model file names no subsystems; reactions are grouped by the subsystem or pathway that their identifiers have in BiGG, VMH, KEGG or MetaCyc, so a group may be only a fragment of its pathway.

- ATP + H2O → ADP + H+ + Phosphate in the cytosol. ATP maintenance requirement (EC 3.6.1.5, 3.6.3.34, 3.6.3.20, 3.6.3.53, 3.6.3.8, 3.6.3.32, 3.6.4.12, 3.6.3.48, 3.6.3.40, 3.6.3.9, 3.6.3.23, 3.6.3.22, 3.6.3.54, 3.6.3.1, 3.6.1.8, 3.6.3.29, 3.6.3.17, 3.6.3.50, 3.6.3.39, 3.6.3.19, 3.6.3.4, 3.6.3.35, 3.6.3.16, 3.6.4.4, 3.6.3.37, 3.6.4.8, 3.6.3.31, 3.6.3.6, 3.6.4.5, 3.6.3.52, 3.6.3.2, 3.6.3.14, 3.6.3.51, 3.6.3.25, 3.6.3.38, 3.6.3.33, 3.6.3.43, 3.6.4.10, 3.6.4.13, 3.6.3.3, 3.6.3.10, 3.6.3.24, 3.6.3.44, 3.6.3.15, 3.6.3.5, 3.6.1.3, 3.6.1.15, 3.6.4.2, 3.6.4.3, 3.6.3.42, 3.6.3.11, 3.6.3.28, 3.6.3.30, 3.6.4.1, 3.6.4.11, 3.6.3.47, 3.6.4.6, 3.6.3.36, 3.6.3.21, 3.6.3.12, 3.6.3.18, 3.6.3.26, 3.6.3.27, 3.6.3.7, 3.6.4.9, 3.6.4.7, 3.6.3.46, 3.6.3.41, 3.6.3.49), no gene assigned.
- 0.000223 10-Formyltetrahydrofolate [cytosol] + 0.000223 2-Demethylmenaquinol 8 [cytosol] + 2.5e-05 [2Fe-2S] iron-sulfur cluster [cytosol] + 0.000248 [4Fe-4S] iron-sulfur cluster [cytosol] + 0.000223 5-Methyltetrahydrofolate [cytosol] + 0.000279 Acetyl-CoA [cytosol] + 0.000223 Adenosylcobalamin [cytosol] + 0.499149 L-Alanine [cytosol] + 0.000223 S-Adenosyl-L-methionine [cytosol] + 0.28742 L-Arginine [cytosol] + 0.234232 L-Asparagine [cytosol] + 0.234232 L-Aspartate [cytosol] + 75.5522 ATP [cytosol] + 2e-06 Biotin [cytosol] + 0.004952 Calcium [cytosol] + 0.000223 Chorismate [cytosol] + 0.004952 Chloride [cytosol] + 0.002944 Cardiolipin (tetrahexadecanoyl, n-C16:0) [periplasm] + 0.00229 Cardiolipin (tetrahexadec-9-enoyl, n-C16:1) [periplasm] + 0.00118 Cardiolipin (tetraoctadec-11-enoyl, n-C18:1) [periplasm] + 0.000168 Coenzyme A [cytosol] + 2.4e-05 Co2+ [cytosol] + 0.008151 Core oligosaccharide lipid A [extracellular space] + 0.129799 CTP [cytosol] + 0.000674 Copper [cytosol] + 0.088988 L-Cysteine [cytosol] + 0.024805 DATP [cytosol] + 0.025612 DCTP [cytosol] + 0.025612 DGTP [cytosol] + 0.024805 DTTP [cytosol] + 0.000223 Enterochelin [cytosol] + 0.000223 Flavin adenine dinucleotide oxidized [cytosol] + 0.006388 Fe2+ [cytosol] + 0.007428 Iron (Fe3+) [cytosol] + 0.255712 L-Glutamine [cytosol] + 0.255712 L-Glutamate [cytosol] + 0.595297 Glycine [cytosol] + 0.154187 Glycogen [cytosol] + 0.000223 Reduced glutathione [cytosol] + 0.209121 GTP [cytosol] + 70.0288 H2O [cytosol] + 0.000223 Heme O [cytosol] + 0.092056 L-Histidine [cytosol] + 0.282306 L-Isoleucine [cytosol] + 0.18569 Potassium [cytosol] + 0.437778 L-Leucine [cytosol] + 3e-06 Lipoate (protein bound) [cytosol] + 0.333448 L-Lysine [cytosol] + 3.1e-05 Malonyl CoA [cytosol] + 0.149336 L-Methionine [cytosol] + 0.008253 Magnesium [cytosol] + 0.000223 5,10-Methylenetetrahydrofolate [cytosol] + 0.000658 Manganese [cytosol] + 7e-06 Molybdate [cytosol] + 7e-06 Molybdopterin cytosine dinucleotide [cytosol] + 7e-06 Molybdopterin guanine dinucleotide [cytosol] + 0.000223 Menaquinol 8 [cytosol] + 0.001345 Two linked disacharide tripeptide murein units (uncrosslinked, middle of chain) [periplasm] + 0.000605 Two disacharide linked murein units, tripeptide crosslinked tetrapeptide (A2pm->D-ala) (middle of chain) [periplasm] + 0.005381 Two linked disacharide tetrapeptide murein units (uncrosslinked, middle of chain) [periplasm] + 0.005448 Two disacharide linked murein units, tetrapeptide corsslinked tetrapeptide (A2pm->D-ala) (middle of chain) [periplasm] + 0.000673 Three disacharide linked murein units (tetrapeptide crosslinked tetrapeptide (A2pm->D-ala) & tetrapeptide corsslinked tetrapeptide (A2pm->D-ala)) (middle of chain) [periplasm] + 0.001787 Nicotinamide adenine dinucleotide [cytosol] + 4.5e-05 Nicotinamide adenine dinucleotide - reduced [cytosol] + 0.000112 Nicotinamide adenine dinucleotide phosphate [cytosol] + 0.000335 Nicotinamide adenine dinucleotide phosphate - reduced [cytosol] + 0.012379 Ammonium [cytosol] + 0.000307 Nickel [cytosol] + 0.044164 Phosphatidylethanolamine (dihexadecanoyl, n-C16:0) [periplasm] + 0.03435 Phosphatidylethanolamine (dihexadec-9enoyl, n-C16:1) [periplasm] + 0.017704 Phosphatidylethanolamine (dioctadec-11-enoyl, n-C18:1) [periplasm] + 0.010599 Phosphatidylglycerol (dihexadecanoyl, n-C16:0) [periplasm] + 0.008244 Phosphatidylglycerol (dihexadec-9-enoyl, n-C16:1) [periplasm] + 0.004249 Phosphatidylglycerol (dioctadec-11-enoyl, n-C18:1) [periplasm] + 0.180021 L-Phenylalanine [cytosol] + 0.000223 Protoheme [cytosol] + 0.214798 L-Proline [cytosol] + 0.03327 Putrescine [cytosol] + 0.000223 Pyridoxal 5'-phosphate [cytosol] + 0.000223 Ubiquinol-8 [cytosol] + 0.000223 Riboflavin [cytosol] + 0.209684 L-Serine [cytosol] + 0.000223 Siroheme [cytosol] + 0.004126 Sulfate [cytosol] + 0.006744 Spermidine [cytosol] + 9.8e-05 Succinyl-CoA [cytosol] + 0.000223 5,6,7,8-Tetrahydrofolate [cytosol] + 0.000223 Thiamine diphosphate [cytosol] + 0.246506 L-Threonine [cytosol] + 0.055234 L-Tryptophan [cytosol] + 0.133993 L-Tyrosine [cytosol] + 5.5e-05 Undecaprenyl diphosphate [cytosol] + 0.140101 UTP [cytosol] + 0.411184 L-Valine [cytosol] + 0.000324 Zinc [cytosol] → 75.3772 ADP [cytosol] + 75.3772 H+ [cytosol] + 75.3732 Phosphate [cytosol] + 0.749831 Diphosphate [cytosol]. E. coli biomass objective function (iML1515) - WT - with 75.37 GAM estimate, no gene assigned.
- 0.000223 10-Formyltetrahydrofolate [cytosol] + 2.6e-05 [2Fe-2S] iron-sulfur cluster [cytosol] + 0.000223 2-Octaprenyl-6-hydroxyphenol [cytosol] + 0.00026 [4Fe-4S] iron-sulfur cluster [cytosol] + 0.513689 L-Alanine [cytosol] + 0.000223 S-Adenosyl-L-methionine [cytosol] + 0.295792 L-Arginine [cytosol] + 0.241055 L-Asparagine [cytosol] + 0.241055 L-Aspartate [cytosol] + 75.5522 ATP [cytosol] + 2e-06 Biotin [cytosol] + 0.005205 Calcium [cytosol] + 0.005205 Chloride [cytosol] + 0.000576 Coenzyme A [cytosol] + 2.5e-05 Co2+ [cytosol] + 0.133508 CTP [cytosol] + 0.000709 Copper [cytosol] + 0.09158 L-Cysteine [cytosol] + 0.026166 DATP [cytosol] + 0.027017 DCTP [cytosol] + 0.027017 DGTP [cytosol] + 0.026166 DTTP [cytosol] + 0.000223 Flavin adenine dinucleotide oxidized [cytosol] + 0.006715 Fe2+ [cytosol] + 0.007808 Iron (Fe3+) [cytosol] + 0.26316 L-Glutamine [cytosol] + 0.26316 L-Glutamate [cytosol] + 0.612638 Glycine [cytosol] + 0.215096 GTP [cytosol] + 70.0288 H2O [cytosol] + 0.094738 L-Histidine [cytosol] + 0.290529 L-Isoleucine [cytosol] + 0.195193 Potassium [cytosol] + 0.019456 KDO(2)-lipid [extracellular space] + 0.450531 L-Leucine [cytosol] + 0.343161 L-Lysine [cytosol] + 0.153686 L-Methionine [cytosol] + 0.008675 Magnesium [cytosol] + 0.000223 5,10-Methylenetetrahydrofolate [cytosol] + 0.000691 Manganese [cytosol] + 7e-06 Molybdate [cytosol] + 0.013894 Two disacharide linked murein units, pentapeptide crosslinked tetrapeptide (A2pm->D-ala) (middle of chain) [periplasm] + 0.001831 Nicotinamide adenine dinucleotide [cytosol] + 0.000447 Nicotinamide adenine dinucleotide phosphate [cytosol] + 0.013013 Ammonium [cytosol] + 0.000323 Nickel [cytosol] + 0.063814 Phosphatidylethanolamine (dihexadecanoyl, n-C16:0) [periplasm] + 0.075214 Phosphatidylethanolamine (dihexadec-9enoyl, n-C16:1) [periplasm] + 0.185265 L-Phenylalanine [cytosol] + 0.000223 Protoheme [cytosol] + 0.221055 L-Proline [cytosol] + 0.000223 Pyridoxal 5'-phosphate [cytosol] + 0.000223 Riboflavin [cytosol] + 0.215792 L-Serine [cytosol] + 0.000223 Siroheme [cytosol] + 0.004338 Sulfate [cytosol] + 9.8e-05 Succinyl-CoA [cytosol] + 0.000223 5,6,7,8-Tetrahydrofolate [cytosol] + 0.000223 Thiamine diphosphate [cytosol] + 0.253687 L-Threonine [cytosol] + 0.056843 L-Tryptophan [cytosol] + 0.137896 L-Tyrosine [cytosol] + 5.5e-05 Undecaprenyl diphosphate [cytosol] + 0.144104 UTP [cytosol] + 0.423162 L-Valine [cytosol] + 0.000341 Zinc [cytosol] → 75.3772 ADP [cytosol] + Biomass: total [cytosol] + 75.3772 H+ [cytosol] + 75.3732 Phosphate [cytosol] + 0.773903 Diphosphate [cytosol]. E. coli biomass objective function (iML1515) - core - with 75.37 GAM estimate, no gene assigned.
- ATP + H2O + 0.0158865 prot_pool → ADP + H+ + Phosphate in the cytosol. Nucleoside-triphosphatase (ATP) (EC 3.6.1.5, 3.6.3.34, 3.6.3.20, 3.6.3.53, 3.6.3.8, 3.6.3.32, 3.6.4.12, 3.6.3.48, 3.6.3.40, 3.6.3.9, 3.6.3.23, 3.6.3.22, 3.6.3.54, 3.6.3.1, 3.6.1.8, 3.6.3.29, 3.6.3.17, 3.6.3.50, 3.6.3.39, 3.6.3.19, 3.6.3.4, 3.6.3.35, 3.6.3.16, 3.6.4.4, 3.6.3.37, 3.6.4.8, 3.6.3.31, 3.6.3.6, 3.6.4.5, 3.6.3.52, 3.6.3.2, 3.6.3.14, 3.6.3.51, 3.6.3.25, 3.6.3.38, 3.6.3.33, 3.6.3.43, 3.6.4.10, 3.6.4.13, 3.6.3.3, 3.6.3.10, 3.6.3.24, 3.6.3.44, 3.6.3.15, 3.6.3.5, 3.6.1.3, 3.6.1.15, 3.6.4.2, 3.6.4.3, 3.6.3.42, 3.6.3.11, 3.6.3.28, 3.6.3.30, 3.6.4.1, 3.6.4.11, 3.6.3.47, 3.6.4.6, 3.6.3.36, 3.6.3.21, 3.6.3.12, 3.6.3.18, 3.6.3.26, 3.6.3.27, 3.6.3.7, 3.6.4.9, 3.6.4.7, 3.6.3.46, 3.6.3.41, 3.6.3.49), encoded by hscC [b0650] or rsgA [b4161].